Caprolactam degradation - Burkholderia thailandensis MSMB121
KEGG pathway btd00930
Organism: Burkholderia thailandensis MSMB121 (Prokaryotes > Bacteria > Betaproteobacteria > Burkholderia)
Projected from a reference pathway through KEGG orthologs, so not all of it need apply to this organism.
Class: Metabolism > Xenobiotics biodegradation and metabolism

Reactions
* epsilon-Caprolactone => 6-Hydroxyhexanoic acid. epsilon-Caprolactone + H2O <=> 6-Hydroxyhexanoic acid (R03751, EC 3.1.1.17). Catalysed by gluconolactonase: BTI_4717.
* 5-Carboxy-2-pentenoyl-CoA => (3S)-3-Hydroxyadipyl-CoA. 5-Carboxy-2-pentenoyl-CoA + H2O <=> (3S)-3-Hydroxyadipyl-CoA (R06942, EC 4.2.1.17). Catalysed by enoyl-CoA hydratase: BTI_561; 3-hydroxyacyl-CoA dehydrogenase / enoyl-CoA hydratase / 3-hydroxybutyryl-CoA epimerase: BTI_64.
* (3S)-3-Hydroxyadipyl-CoA => 3-Oxoadipyl-CoA. (3S)-3-Hydroxyadipyl-CoA + NAD+ <=> 3-Oxoadipyl-CoA + NADH + H+ (R06941, EC 1.1.1.35). Catalysed by 3-hydroxyacyl-CoA dehydrogenase / enoyl-CoA hydratase / 3-hydroxybutyryl-CoA epimerase: BTI_64.
* Cyclohexyl isocyanide => N-Cyclohexylformamide. N-Cyclohexylformamide <=> Cyclohexyl isocyanide + H2O (R05771, EC 4.2.1.103). Catalysed by cyclohexyl-isocyanide hydratase: BTI_5131.
* Cyclohexane => Cyclohexanol. Cyclohexane + Oxygen + NADH + H+ <=> Cyclohexanol + NAD+ + H2O (R06945, EC 1.14.15.3). Catalysed by alkane 1-monooxygenase: BTI_1284.
